1623.0 (lanl/friendlyNets): Cysteine and methionine metabolism
Organism: Ligilactobacillus ruminis
16 reactions and 12 genes.
The model file names no subsystems; reactions are grouped by the subsystem or pathway that their identifiers have in BiGG, VMH, KEGG or MetaCyc, so a group may be only a fragment of its pathway.

- 5-Methylthioadenosine + H2O <=> Adenine + 5-Methylthio-D-ribose in the cytosol. Methylthioadenosine methylthioribohydrolase (EC 3.2.2.16, 3.2.2.9), encoded by WP_003698680.1 and WP_003698680.1.
- S-Adenosyl-homocysteine + H2O <=> Adenine + S-Ribosylhomocysteine in the cytosol. S-Adenosyl-L-homocysteine homocysteinylribohydrolase (EC 3.2.2.9), encoded by WP_003698680.1.
- H2S + O-Acetyl-L-serine => Acetate + L-Cysteine in the cytosol. O3-acetyl-L-serine:hydrogen-sulfide 2-amino-2-carboxyethyltransferase (EC 2.5.1.47, 2.5.1.65), encoded by WP_003697655.1.
- 2-Oxoglutarate + L-Cysteine <=> Mercaptopyruvate + L-Glutamate in the cytosol. L-Cysteine:2-oxoglutarate aminotransferase (EC 2.6.1.1, 2.6.1.3), encoded by WP_003692104.1 or WP_003698375.1.
- 4-methylthio 2-oxobutyrate + L-Glutamate <=> 2-Oxoglutarate + L-Methionine in the cytosol. 2-keto-4-methylthiobutyrate transamination (EC 2.6.1.5, 2.6.1.57), encoded by WP_003692033.1.
- 2-Oxoglutarate + L-Cysteine => D-Glutamate + Mercaptopyruvate in the cytosol. L-cysteine:2-oxoglutarate aminotransferase (EC 2.6.1.1), no gene assigned.
- Sulfite + Mercaptopyruvate => Pyruvate + H2S2O3 in the cytosol. 3-Mercaptopyruvate:cyanide sulfurtransferase (EC 2.8.1.2), no gene assigned.
- O-Acetyl-L-homoserine + H2S2O3 + trdrd => Acetate + H+ + Sulfite + Homocysteine + trdox in the cytosol. O-acetyl-L-homoserine acetate-lyase (L-homocysteine forming), encoded by WP_003697275.1.
- H2O + S-Adenosyl-homocysteine <=> Homocysteine + Adenosine in the cytosol. S-Adenosyl-L-homocysteine hydrolase (EC 3.3.1.1), encoded by WP_003692257.1.
- H2O + L-Methionine + trdox <=> L-Methionine S-oxide + trdrd in the cytosol. L-methionine:oxidized-thioredoxin S-oxidoreductase (EC 1.8.4.13, 1.8.4.14), encoded by WP_003694423.1 or WP_003698537.1.
- H2O + ATP + L-Methionine => S-Adenosyl-L-methionine + Phosphate + PPi + H+ in the cytosol. ATP:L-methionine S-adenosyltransferase (EC 2.5.1.6), encoded by WP_003698897.1.
- L-Methionine + Tetrahydrofolate => Homocysteine + 5-Methyltetrahydrofolate in the cytosol. 5-Methyltetrahydrofolate:L-homocysteine S-methyltransferase (EC 2.1.1.13), no gene assigned.
- L-Cysteine + O-Succinyl-L-homoserine <=> (2R)-2-azaniumyl-4-{[(2R)-2-azaniumyl-2-carboxylatoethyl]sulfanyl}butanoate + Succinate + H+ in the cytosol. O-Succinyl-L-homoserine succinate-lyase (adding cysteine) (EC 2.5.1.48, 4.2.99.9), encoded by WP_003697275.1.
- H2S + O-Acetyl-L-homoserine => Acetate + Homocysteine in the cytosol. O-acetyl-L-homoserine:hydrogen sulfide S-(3-amino-3-carboxypropyl)transferase (EC 2.5.1.49, 4.2.99.10), encoded by WP_003697275.1.
- Succinyl-CoA + L-Homoserine => CoA + O-Succinyl-L-homoserine in the cytosol. Succinyl-CoA:L-homoserine O-succinyltransferase (EC 2.3.1.46), encoded by WP_003697047.1 or WP_003697652.1.
- O-Succinyl-L-homoserine + H2S => Succinate + Homocysteine in the cytosol. O4-succinyl-L-homoserine:hydrogen sulfide S-(3-amino-3-carboxypropyl)transferase (EC 2.5.1.-, 2.5.1.48), encoded by WP_003697275.1.

Genes: WP_003698680.1, WP_003697655.1, WP_003697275.1, WP_003698897.1, WP_003692104.1, WP_003698375.1, WP_003694423.1, WP_003698537.1, WP_003692033.1, WP_003692257.1, WP_003697047.1, WP_003697652.1